Porphyrin and chlorophyll metabolism in Saccharomyces cerevisiae S288C
Subsystem of Model Exported from COBRA Toolbox (hongzhonglu/yeast_GEM_multi_omics_analysis), a genome-scale metabolic model of Saccharomyces cerevisiae S288C. It holds 14 reactions and 23 genes.

1. 5-aminolevulinate synthase (r_0081)
   H+ + L-glycine + succinyl-CoA => 5-aminolevulinate + carbon dioxide + coenzyme A  (cytoplasm)
   Genes: HEM1

2. porphobilinogen synthase (r_0935)
   2 5-aminolevulinate => H+ + 2 H2O + porphobilinogen  (cytoplasm)
   Genes: HEM2

3. hydroxymethylbilane synthase (r_0557)
   H2O + 4 porphobilinogen => 4 ammonium + preuroporphyrinogen  (cytoplasm)
   Genes: HEM3

4. uroporphyrinogen-III synthase (r_1083)
   preuroporphyrinogen => H2O + uroporphyrinogen III  (cytoplasm)
   Genes: HEM4

5. uroporphyrinogen decarboxylase (uroporphyrinogen III) (r_1081)
   4 H+ + uroporphyrinogen III => 4 carbon dioxide + coproporphyrinogen III  (cytoplasm)
   Genes: HEM12

6. coproporphyrinogen oxidase (O2 required) (r_0304)
   coproporphyrinogen III + 2 H+ + oxygen => 2 carbon dioxide + 2 H2O + protoporphyrinogen  (cytoplasm)
   Genes: HEM13

7. protoporphyrinogen oxidase (r_0942)
   3 oxygen + 2 protoporphyrinogen => 6 H2O + 2 protoporphyrin  (cytoplasm)
   Genes: HEM14

8. ferrochelatase (r_0436)
   iron(2+) + protoporphyrin => ferroheme b + 2 H+  (cytoplasm)
   Genes: HEM15

9. Heme O synthase (r_0531)
   farnesyl diphosphate + ferroheme b + H2O => diphosphate + heme o  (cytoplasm)
   Genes: COX10

10. heme O monooxygenase (r_0530)
   heme o + NADH + oxygen => H2O + heme a + NAD  (cytoplasm)
   Genes: COX15 or (ARH1 and YAH1)

11. Cytochrome c apocytochrome-c-lyase (r_4152)
   Cytochrome c <=> ferroheme b + Apocytochrome c  (cytoplasm)
   Genes: CYC3 or CYT2
   Note: added after new annotation (PR #142) | MetaNetX ID curated (PR #220)

12. Fe(II):oxygen oxidoreductase; Fe2+:oxygen oxidoreductase (r_4217)
   4 H+ + 4 iron(2+) + oxygen <=> 2 H2O + 4 iron(3+)  (cytoplasm)
   Genes: YFH1
   Note: added after new annotation (PR #142)

13. Fe(II):NADP+ oxidoreductase (r_4275)
   NADPH + 2 iron(3+) <=> H+ + 2 iron(2+) + NADP(+)  (cytoplasm)
   Genes: FRE8 or FRE2 or FRE1 or FRE4 or FRE7 or FRE3 or FRE5
   Note: added after new annotation (PR #142)

14. Fe(II):NADP+ oxidoreductase (r_4276)
   NADPH + 2 iron(3+) <=> H+ + 2 iron(2+) + NADP(+)  (cytoplasm)
   Genes: FRE6
   Note: added after new annotation (PR #142)

Genes: HEM1, HEM13, HEM15, COX15, ARH1, YAH1, COX10, HEM3, HEM2, HEM14, HEM12, HEM4, CYC3, CYT2, YFH1, FRE8, FRE2, FRE1, FRE4, FRE7, FRE3, FRE5, FRE6